De Novo Purine Biosynthesis in Aromatoleum aromaticum EbN1
Subsystem of Azoarcus_sp._EbN1_SEED_model (yw595/SEED), a genome-scale metabolic model of Aromatoleum aromaticum EbN1. It holds 11 reactions and 12 genes.

1. IMP 1,2-hydrolase (decyclizing), EC 2.1.2.3, 3.5.4.10
   H2O + IMP <-> FAICAR  (cytosol)
   Genes: peg.1726

2. 10-Formyltetrahydrofolate:5'-phosphoribosyl-5-amino-4-, EC 2.1.2.3
   10-Formyltetrahydrofolate + AICAR <-> Tetrahydrofolate + FAICAR  (cytosol)
   Genes: peg.1726

3. 10-Formyltetrahydrofolate:5'-phosphoribosylglycinamide, EC 2.1.2.2
   10-Formyltetrahydrofolate + GAR <-> H+ + Tetrahydrofolate + N-Formyl-GAR  (cytosol)
   Genes: peg.993

4. 5'-Phosphoribosylformylglycinamide:L-glutamine amido-ligase, EC 6.3.5.3
   H2O + ATP + L-Glutamine + N-Formyl-GAR -> ADP + Phosphate + L-Glutamate + H+ + 5'-Phosphoribosylformylglycinamidine  (cytosol)
   Genes: peg.3514

5. 2-(Formamido)-N1-(5-phosphoribosyl)acetamidine cyclo-ligase, EC 6.3.3.1
   ATP + 5'-Phosphoribosylformylglycinamidine <-> ADP + Phosphate + H+ + AIR  (cytosol)
   Genes: peg.4045

6. 1-(5-Phosphoribosyl)-5-amino-4-carboxyimidazole:L-aspartate ligase, EC 6.3.2.6
   ATP + L-Aspartate + 5'-Phosphoribosyl-4-carboxy-5-aminoimidazole -> ADP + Phosphate + 2 H+ + SAICAR  (cytosol)
   Genes: peg.1711

7. 1-(5'-Phosphoribosyl)-5-amino-4-(N-succinocarboxamide)-imidazole, EC 4.3.2.2
   SAICAR <-> Fumarate + AICAR  (cytosol)
   Genes: peg.2375

8. ATP:D-ribose-5-phosphate pyrophosphotransferase, EC 2.7.6.1
   ATP + ribose-5-phosphate <-> AMP + PRPP  (cytosol)
   Genes: (peg.1498) or (peg.2255)

9. 5-Phosphoribosylamine:pyrophosphate phosphoribosyltransferase, EC 2.4.2.14
   H2O + L-Glutamine + PRPP -> PPi + L-Glutamate + 5-Phosphoribosylamine  (cytosol)
   Genes: peg.2602

10. 5-Phospho-D-ribosylamine:glycine ligase (ADP-forming), EC 6.3.4.13
   ATP + Glycine + 5-Phosphoribosylamine -> ADP + Phosphate + H+ + GAR  (cytosol)
   Genes: peg.1727

11. 1-(5-Phospho-D-ribosyl)-5-amino-4-imidazolecarboxylate carboxy-lyase, EC 4.1.1.21
   H+ + 5'-Phosphoribosyl-4-carboxy-5-aminoimidazole -> CO2 + AIR  (cytosol)
   Genes: (peg.144) or (peg.145)